One subsystem of AGORA2 Escherichia coli KTE208, a genome-scale metabolic model of Escherichia coli KTE208, version 2.01: 6 reactions and 2 genes.

1. 7-alpha-hydroxysteroid dehydrogenase
   Cholate + Nicotinamide adenine dinucleotide <-> 3alpha,12alpha-Dihydroxy-7-oxo-5beta-cholanate + proton + Nicotinamide adenine dinucleotide - reduced  (cytosol)

2. 7-alpha hydroxysteroid dehydrogenase, NAD+ dependent, cholate specific, periplasmatic
   Cholate [periplasm] + Nicotinamide adenine dinucleotide [cytosol] <-> 3alpha,12alpha-Dihydroxy-7-oxo-5beta-cholanate [periplasm] + proton [cytosol] + Nicotinamide adenine dinucleotide - reduced [cytosol]

3. 7-alpha hydroxysteroid dehydrogenase, NAD+ dependent, chenodeoxycholate specific, periplasmatic
   chenodeoxycholate [periplasm] + Nicotinamide adenine dinucleotide [cytosol] <-> 7-Dehydrochenodeoxycholate [periplasm] + proton [cytosol] + Nicotinamide adenine dinucleotide - reduced [cytosol]

4. Glycodeoxycholate hydrolysis by bile salt hydrolase (EC 3.5.1.24), periplasmatic
   Glycodeoxycholic Acid + Water -> deoxycholic acid + Glycine + proton  (periplasm)

5. rxn03289
   3alpha,7alpha,12alpha,24-Tetrahydroxy-5beta-cholestanoyl-CoA + Nicotinamide adenine dinucleotide <-> 3alpha,7alpha,12alpha-trihydroxy-24-oxo-5beta-cholestan-26-oyl-CoA(4-) + proton + Nicotinamide adenine dinucleotide - reduced  (cytosol)
   Genes: A15Q_RS02795 or A15Q_RS10765

6. Taurodeoxycholate hydrolysis by bile salt hydrolase (EC 3.5.1.24), periplasmatic
   Water + Taurodeoxycholic acid -> deoxycholic acid + Taurine  (periplasm)

Genes: A15Q_RS02795, A15Q_RS10765

Subsystem: Bile acid metabolism